One subsystem of Path2Models BMID000000142670, a genome-scale metabolic model of Blattabacterium sp. (Blaberus giganteus): 19 reactions and 23 genes.
The model assigns no subsystems; reactions are grouped by the KEGG pathway of their KEGG reaction, so a group may be only a fragment of its pathway. Arrows are two-way because the pipeline did not curate directions.

1. Acetyl-CoA:carbon-dioxide ligase (ADP-forming), EC 6.4.1.2
   H(+) + malonyl-CoA(5-) + ADP + phosphate ⇌ acetyl-CoA(4-) + ATP + bicarbonate  (intracellular)
   Genes: BGIGA_121 or BGIGA_122 or BGIGA_159 or BGIGA_472

2. acetyl-CoA:enzyme N6-(dihydrolipoyl)lysine S-acetyltransferase, EC 2.3.1.12
   dihydrolipoylprotein + acetyl-CoA(4-) ⇌ CoA + [Dihydrolipoyllysine-residue acetyltransferase] S-acetyldihydrolipoyllysine  (intracellular)
   Genes: BGIGA_528 or BGIGA_190 or BGIGA_412 or BGIGA_479 or BGIGA_527

3. R03270, EC 1.2.4.1
   H(+) + [Dihydrolipoyllysine-residue acetyltransferase] S-acetyldihydrolipoyllysine + Thiamine diphosphate ⇌ 2-Hydroxyethyl-ThPP + Enzyme N6-(lipoyl)lysine  (intracellular)
   Genes: BGIGA_190 or BGIGA_527 or BGIGA_412 or BGIGA_479 or BGIGA_528

4. pyruvate:thiamin diphosphate acetaldehydetransferase (decarboxylating), EC 1.2.4.1, 2.2.1.6, 4.1.1.1
   H(+) + H(+) + pyruvate + Thiamine diphosphate ⇌ CO(2) + 2-Hydroxyethyl-ThPP  (intracellular)
   Genes: BGIGA_190 or BGIGA_527 or BGIGA_083 or BGIGA_084 or BGIGA_412 or BGIGA_479 or BGIGA_528

5. ATP:oxaloacetate carboxy-lyase (transphosphorylating;phosphoenolpyruvate-forming), EC 4.1.1.49
   CO(2) + ADP + phosphoenolpyruvate ⇌ ATP + oxaloacetate  (intracellular)
   Genes: BGIGA_549

6. (S)-malate:NAD+ oxidoreductase, EC 1.1.1.299, 1.1.1.37, 1.1.1.38
   H(+) + NADH(2-) + oxaloacetate ⇌ NAD(+) + (S)-malate  (intracellular)
   Genes: BGIGA_024

7. (S)-malate hydro-lyase (fumarate-forming), EC 4.2.1.2
   H2O + fumarate(2-) ⇌ (S)-malate  (intracellular)
   Genes: BGIGA_103

8. (S)-Malate:NADP+ oxidoreductase(oxaloacetate-decarboxylating), EC 1.1.1.38, 1.1.1.39, 1.1.1.40, 4.1.1.3
   CO(2) + pyruvate + NADPH ⇌ NADP(+) + (S)-malate  (intracellular)
   Genes: BGIGA_224

9. (S)-malate:NAD+ oxidoreductase (decarboxylating), EC 1.1.1.38, 1.1.1.39, 1.1.1.40, 4.1.1.3
   NAD(+) + (S)-malate ⇌ NADH(2-) + CO(2) + pyruvate  (intracellular)
   Genes: BGIGA_224

10. pyruvate:ferredoxin 2-oxidoreductase (CoA-acetylating), EC 1.2.7.-, 1.2.7.1
   H(+) + CO(2) + reduced ferredoxin + acetyl-CoA(4-) ⇌ CoA + oxidized ferredoxin + pyruvate  (intracellular)
   Genes: BGIGA_190 or BGIGA_412 or BGIGA_479 or BGIGA_527 or BGIGA_528

11. ATP:pyruvate 2-O-phosphotransferase, EC 2.7.1.40
   pyruvate + ATP ⇌ H(+) + ADP + phosphoenolpyruvate  (intracellular)
   Genes: BGIGA_183

12. phosphate:oxaloacetate carboxy-lyase (adding phosphate;phosphoenolpyruvate-forming), EC 4.1.1.31
   H(+) + oxaloacetate + phosphate ⇌ CO(2) + H2O + phosphoenolpyruvate  (intracellular)
   Genes: BGIGA_549

13. GTP:oxaloacetate carboxy-lyase (adding GTP;phosphoenolpyruvate-forming), EC 4.1.1.32
   H(+) + oxaloacetate + GTP ⇌ CO(2) + GDP(2-) + phosphoenolpyruvate  (intracellular)
   Genes: BGIGA_549

14. ITP:oxaloacetate carboxy-lyase (adding ITP; phosphoenolpyruvate-forming), EC 4.1.1.32, 4.1.1.49
   H(+) + CO(2) + phosphoenolpyruvate + IDP ⇌ ITP(3-) + oxaloacetate  (intracellular)
   Genes: BGIGA_549

15. (S)-malate:NADP+ oxidoreductase, EC 1.1.1.299, 1.1.1.82
   H(+) + oxaloacetate + NADPH ⇌ NADP(+) + (S)-malate  (intracellular)
   Genes: BGIGA_024

16. Acetyl-CoA:formate C-acetyltransferase, EC 1.97.1.4, 2.3.1.54
   CoA + pyruvate ⇌ acetyl-CoA(4-) + formate  (intracellular)
   Genes: BGIGA_190 or BGIGA_412 or BGIGA_479 or BGIGA_527 or BGIGA_528

17. acetyl-CoA:3-methyl-2-oxobutanoate C-acetyltransferase (thioester-hydrolysing, carboxymethyl-forming), EC 2.3.3.13, 4.1.3.12
   H2O + acetyl-CoA(4-) + 3-methyl-2-oxobutanoate ⇌ H(+) + CoA + (2S)-2-isopropylmalate(2-)  (intracellular)
   Genes: BGIGA_559

18. enzyme N6-(dihydrolipoyl)lysine:NAD+ oxidoreductase, EC 1.8.1.4
   H(+) + NADH(2-) + Enzyme N6-(lipoyl)lysine ⇌ dihydrolipoylprotein + NAD(+)  (intracellular)
   Genes: BGIGA_412 or BGIGA_479 or BGIGA_005 or BGIGA_044 or BGIGA_045 or BGIGA_190 or BGIGA_527 or BGIGA_528

19. Succinate:ubiquinone oxidoreductase, EC 1.3.5.1
   succinate(2-) + Ubiquinone ⇌ Ubiquinol + fumarate(2-)  (intracellular)
   Genes: BGIGA_473 or BGIGA_474 or BGIGA_475

Subsystem: Pyruvate metabolism